299767.18 (emmamglass/ProbioticsAndWomensHealth): genome-scale metabolic model of Enterobacter ludwigii
File 299767.18.sbml in the GitHub repository emmamglass/ProbioticsAndWomensHealth.

The model has 1585 reactions, 1575 metabolites and 1698 genes. Metabolites by compartment: cytosol 1534, extracellular 41.
The model file names no subsystems; reactions are grouped by the subsystem or pathway that their identifiers have in BiGG, VMH, KEGG or MetaCyc, so a group may be only a fragment of its pathway.

Subsystems (reactions, genes):
- Reactions with no subsystem: 122, 247
- Purine metabolism: 97, 139
- Pyrimidine metabolism: 76, 75
- Exchange and demand reactions: 42, 0
- Arginine and proline metabolism: 41, 61
- Fatty acid biosynthesis: 40, 49
- Glycine, serine and threonine metabolism: 38, 50
- Cysteine and methionine metabolism: 38, 53
- Glycolysis / Gluconeogenesis: 36, 101
- Transport: 35, 0
- Pentose and glucuronate interconversions: 33, 41
- Porphyrin and chlorophyll metabolism: 32, 38
- Ubiquinone and other terpenoid-quinone biosynthesis: 32, 46
- Galactose metabolism: 28, 52
- Fructose and mannose metabolism: 27, 61
- Phenylalanine metabolism: 27, 44
- Pentose phosphate pathway: 26, 62
- Glycerophospholipid metabolism: 26, 26
- Alanine, aspartate and glutamate metabolism: 24, 38
- Tyrosine metabolism: 23, 27
- Amino sugar and nucleotide sugar metabolism: 23, 30
- Starch and sucrose metabolism: 22, 53
- Phenylalanine, tyrosine and tryptophan biosynthesis: 22, 38
- Nicotinate and nicotinamide metabolism: 21, 37
- Lipopolysaccharide biosynthesis: 20, 26
- Metabolism of xenobiotics by cytochrome P450: 20, 27
- Fatty acid elongation: 18, 9
- Valine, leucine and isoleucine biosynthesis: 17, 22
- Pyruvate metabolism: 17, 32
- Folate biosynthesis: 17, 20
- Histidine metabolism: 17, 20
- Valine, leucine and isoleucine degradation: 16, 12
- Pantothenate and CoA biosynthesis: 15, 26
- Vitamin B6 metabolism: 15, 17
- Benzoate degradation: 14, 18
- Tryptophan metabolism: 14, 14
- One carbon pool by folate: 14, 17
- Glyoxylate and dicarboxylate metabolism: 13, 32
- Glutathione metabolism: 13, 21
- Terpenoid backbone biosynthesis: 13, 12
- Methane metabolism: 13, 27
- Drug metabolism - other enzymes: 13, 13
- Citrate cycle (TCA cycle): 12, 27
- Lysine biosynthesis: 11, 27
- beta-Alanine metabolism: 11, 12
- Glycerolipid metabolism: 11, 15
- Fatty Acid Degradation: 11, 21
- Selenocompound metabolism: 10, 37
- Propanoate metabolism: 10, 16
- Riboflavin metabolism: 10, 16
- Ascorbate and aldarate metabolism: 10, 20
- Chlorocyclohexane and chlorobenzene degradation: 10, 5
- Xylene degradation: 10, 5
- Inositol phosphate metabolism: 9, 17
- Limonene and pinene degradation: 9, 13
- Thiamine metabolism: 9, 12
- Steroid hormone biosynthesis: 9, 5
- Sulfur metabolism: 8, 19
- Peptidoglycan biosynthesis: 8, 11
- Chloroalkane and chloroalkene degradation: 8, 15
- Caffeine metabolism: 8, 1
- Drug metabolism - cytochrome P450: 7, 28
- Biotin metabolism: 7, 13
- Aminobenzoate degradation: 7, 13
- Fluorobenzoate degradation: 7, 3
- Butanoate metabolism: 7, 5
- Glucosinolate biosynthesis: 7, 3
- Streptomycin biosynthesis: 6, 23
- Sphingolipid metabolism: 6, 14
- Lysine degradation: 5, 6
- Nitrogen metabolism: 5, 13
- Geraniol degradation: 5, 6
- Toluene degradation: 5, 4
- Steroid biosynthesis: 4, 1
- Steroid degradation: 4, 5
- Phenylpropanoid biosynthesis: 4, 9
- Taurine and hypotaurine metabolism: 4, 8
- Synthesis and degradation of ketone bodies: 4, 5
- Nitrotoluene degradation: 4, 6
- Monoterpenoid biosynthesis: 4, 1
- D-Glutamine and D-glutamate metabolism: 4, 7
- Biosynthesis of siderophore group nonribosomal peptides: 3, 3
- Biosynthesis of unsaturated fatty acids: 3, 28
- Cyanoamino acid metabolism: 3, 9
- Lipoic acid metabolism: 3, 4
- Biosynthesis of ansamycins: 3, 9
- Butirosin and neomycin biosynthesis: 3, 5
- Carbon fixation in photosynthetic organisms: 3, 13
- alpha-Linolenic acid metabolism: 3, 2
- fatty acid beta-oxidation II (peroxisome): 3, 2
- molybdenum cofactor biosynthesis: 2, 8
- Naphthalene degradation: 2, 11
- D-Alanine metabolism: 2, 6
- Caprolactam degradation: 2, 13
- N-Glycan biosynthesis: 2, 3
- Ether lipid metabolism: 2, 1
- Styrene degradation: 2, 3
- Arachidonic acid metabolism: 2, 2
- Tropane, piperidine and pyridine alkaloid biosynthesis: 2, 1
- capsaicin biosynthesis: 2, 0
- acetyl-CoA fermentation to butanoate II: 1, 1
- glycerol degradation V: 1, 3
- S-methyl-5'-thioadenosine degradation III: 1, 2
- enterobacterial common antigen biosynthesis: 1, 3
- superpathway of seleno-compound metabolism: 1, 3
- Retinol metabolism: 1, 9
- Clavulanic acid biosynthesis: 1, 1
- unsaturated, even numbered fatty acid beta-oxidation: 1, 2
- lactose degradation II: 1, 4
- itaconate biosynthesis II: 1, 1
- Carotenoid biosynthesis: 1, 1
- Glycosphingolipid biosynthesis - ganglio series: 1, 2
- Ethylbenzene degradation: 1, 2
- Carbon fixation pathways in prokaryotes: 1, 2
- Kdo transfer to lipid IVA III (Chlamydia): 1, 3
- superpathway of cytosolic glycolysis (plants), pyruvate dehydrogenase and TCA cycle: 1, 3
- citrate lyase activation: 1, 4
- cyanate degradation: 1, 6
- beta-alanine biosynthesis II: 1, 3
- pyruvate fermentation to acetate and lactate I: 1, 5
- Phosphonate and phosphinate metabolism: 1, 2
- 4-hydroxyphenylacetate degradation: 1, 1
- Biosynthesis of type II polyketide products: 1, 1
- superpathway of (Kdo)2-lipid A biosynthesis: 1, 2
- trehalose degradation I (low osmolarity): 1, 3
- nylon-6 oligomer degradation: 1, 1
- Polyketide sugar unit biosynthesis: 1, 1
- C5-Branched dibasic acid metabolism: 1, 3
- polymyxin resistance: 1, 1
- ribose phosphorylation: 1, 1
- type IV lipoteichoic acid biosynthesis (S. pneumoniae): 1, 0
- poly(ribitol phosphate) wall teichoic acid biosynthesis I (B. subtilis): 1, 0
- 9-decynoate biosynthesis: 1, 0
- mevalonate pathway II (archaea): 1, 0
- rubber biosynthesis: 1, 0
- L-lysine biosynthesis I: 1, 0
- iron reduction and absorption: 1, 0
- 1,3-propanediol biosynthesis (engineered): 1, 0

Biomass reaction Biomass Reaction: 0.4 Protein biosynthesis + 0.15 RNA transcription + 0.05 DNA replication + 0.05 Lipid + 0.2 Cell Wall polymer + 0.2 Cofactor Pool + 20 H2O + 20 ATP => Biomass + 20 ADP + 20 Phosphate